One subsystem of 1655.52 (emmamglass/Bacterial_Pathogens_GENRE_Database), a genome-scale metabolic model of Actinomyces naeslundii: 7 reactions and 1 gene.
The model file names no subsystems; reactions are grouped by the subsystem or pathway that their identifiers have in BiGG, VMH, KEGG or MetaCyc, so a group may be only a fragment of its pathway.
Gene identifiers with a prefix, such as dex:HWD60_13890, appear to be sequence matches in KEGG and can belong to other species.

- (S)-Hydroxyoctanoyl-CoA <=> (2E)-Octenoyl-CoA + H2O in the cytosol. Enoyl-Coa Hydratase (C8:0) (EC 4.2.1.17, 4.2.1.74), encoded by dex:HWD60_13890.
- (S)-Hydroxyhexanoyl-CoA <=> (2E)-Hexenoyl-CoA + H2O in the cytosol. Enoyl-Coa Hydratase (C6:0) (EC 4.2.1.-, 4.2.1.17, 4.2.1.74), encoded by dex:HWD60_13890.
- (S)-3-Hydroxytetradecanoyl-CoA <=> (2E)-Tetradecenoyl-CoA + H2O in the cytosol. Enoyl-Coa Hydratase (C14:0) (EC 4.2.1.17, 4.2.1.74), encoded by dex:HWD60_13890.
- (S)-3-Hydroxydodecanoyl-CoA <=> (2E)-Dodecenoyl-CoA + H2O in the cytosol. Enoyl-Coa Hydratase (C12:0) (EC 4.2.1.17, 4.2.1.74), encoded by dex:HWD60_13890.
- (S)-Hydroxydecanoyl-CoA <=> (2E)-Decenoyl-CoA + H2O in the cytosol. Enoyl-Coa Hydratase (C10:0) (EC 4.2.1.17, 4.2.1.74), encoded by dex:HWD60_13890.
- (S)-3-Hydroxyacyl-CoA <=> trans-2-Enoyl-CoA + H2O in the cytosol. (3S)-3-Hydroxyacyl-CoA hydro-lyase (EC 4.2.1.-, 4.2.1.134, 4.2.1.17), encoded by dex:HWD60_13890.
- (S)-3-Hydroxyhexadecanoyl-CoA <=> (2E)-Hexadecenoyl-CoA + H2O in the cytosol. Enoyl-Coa Hydratase (C16:0) (EC 4.2.1.17, 4.2.1.74), encoded by dex:HWD60_13890.

Subsystem: Fatty acid elongation